Pathway: D-Amino acid metabolism - Enterobacter sp. JJBC
KEGG pathway entj00470
Organism: Enterobacter sp. JJBC (Prokaryotes > Bacteria > Enterobacteria > Enterobacter)
The steps and any description are KEGG's general ones. This genome's genes are matched to them by orthology.
Only part of this genome's gene assignments is listed here.
Class: Metabolism > Metabolism of other amino acids

## Reactions
* L-Alanine <=> D-Alanine (R00401, EC 5.1.1.1). Catalysed by alanine racemase: alr (RY075_01630), dadX (RY075_13750).
* D-Glutamine => D-Glutamate. D-Glutamine + H2O <=> D-Glutamate + Ammonia (R01579, EC 3.5.1.2). Catalysed by glutaminase: glsB (RY075_11575).
* D-Glutamate => UDP-N-acetylmuramoyl-L-alanyl-D-glutamate. ATP + UDP-N-acetylmuramoyl-L-alanine + D-Glutamate <=> ADP + Orthophosphate + UDP-N-acetylmuramoyl-L-alanyl-D-glutamate (R02783, EC 6.3.2.9). Catalysed by UDP-N-acetylmuramoylalanine--D-glutamate ligase: murD (RY075_04255).
* N-Acetyl-D-glutamate <=> N-Acetyl-L-glutamate (R13097, EC 5.1.1.25). Catalysed by L-Ala-D/L-Glu epimerase / N-acetyl-D-glutamate racemase: ycjG (RY075_12650).
* L-Glutamate <=> D-Glutamate (R00260, EC 5.1.1.3). Catalysed by glutamate racemase: murI (RY075_22470).
* D-Serine <=> Pyruvate. D-Serine <=> Pyruvate + Ammonia (R00221, EC 4.3.1.18). Catalysed by D-serine dehydratase: dsdA (RY075_00115).
* D-Cysteine => Pyruvate. D-Cysteine + H2O <=> Hydrogen sulfide + Ammonia + Pyruvate (R01874, EC 4.4.1.15). Catalysed by D-cysteine desulfhydrase: dcyD (RY075_14465).
* LL-2,6-Diaminoheptanedioate <=> meso-2,6-Diaminoheptanedioate (R02735, EC 5.1.1.7). Catalysed by diaminopimelate epimerase: dapF (RY075_00995).
* meso-2,6-Diaminoheptanedioate => L-Lysine. meso-2,6-Diaminoheptanedioate <=> L-Lysine + CO2 (R00451, EC 4.1.1.20). Catalysed by diaminopimelate decarboxylase: lysA (RY075_18515).
